Nitrotoluene degradation in Eisenbergiella tayi (metagenomic species pangenome msp_0014)
Subsystem of Gut microbiome atlas model msp_0014, a genome-scale metabolic model of Eisenbergiella tayi (metagenomic species pangenome msp_0014). It holds 3 reactions.
The model file names no subsystems; reactions are grouped by the subsystem or pathway that their identifiers have in BiGG, VMH, KEGG or MetaCyc, so a group may be only a fragment of its pathway.

1. rxn07804, EC 1.-.-.-
   2 NADPH + 2 H+ + Trinitrotoluene -> H2O + 2 NADP + 4-Hydroxylamino-2,6-dinitrotoluene  (cytosol)

2. rxn07807, EC 1.-.-.-
   2 NADH + 2 H+ + Trinitrotoluene -> H2O + 2 NAD + 4-Hydroxylamino-2,6-dinitrotoluene  (cytosol)

3. rxn07832, EC 1.-.-.-
   2 NADH + 2 H+ + Trinitrotoluene <-> H2O + 2 NAD + 2-Hydroxylamino-4,6-dinitrotoluene  (cytosol)